Taurine and hypotaurine metabolism in Clostridioides difficile BJ08
Subsystem of 1224745.3 (emmamglass/PATHGENN), a genome-scale metabolic model of Clostridioides difficile BJ08. It holds 3 reactions and 6 genes.
The model file names no subsystems; reactions are grouped by the subsystem or pathway that their identifiers have in BiGG, VMH, KEGG or MetaCyc, so a group may be only a fragment of its pathway.
Gene identifiers with a prefix, such as hpaz:K756_11830, appear to be sequence matches in KEGG and can belong to other species.

- (5-L-Glutamyl)-peptide + Taurine <-> 5-Glutamyl-taurine + Peptide in the cytosol. (5-L-Glutamyl)-Peptide:Taurine 5-Glutamyltransferase (EC 2.3.2.2), encoded by hpaz:K756_11830 or cdf:CD630_15340.
- ATP + Acetate <-> Acetylphosphate + ADP in the cytosol. Acetate Kinase (Ec:2.7.2.1) (EC 2.7.2.15), encoded by cdf:CD630_11750.
- Phosphate + Acetyl-CoA <-> CoA + Acetylphosphate in the cytosol. Acetyl-Coa:Phosphate Acetyltransferase (EC 2.3.1.8), encoded by rtg:NCTC13098_06494 or pdc:CDIF630_02124 or cdc:CD196_2524.